Zea_mays_SEED_model (pascalschlaepferprivate/fba_model_tests): Fatty acid biosynthesis
Organism: Zea mays
25 reactions and 27 genes.
The model file names no subsystems; reactions are grouped by the subsystem or pathway that their identifiers have in BiGG, VMH, KEGG or MetaCyc, so a group may be only a fragment of its pathway.

1. Acetyl-CoA:carbon-dioxide ligase (ADP-forming), EC 6.4.1.2
   ATP + Acetyl-CoA + H2CO3 ⇌ ADP + Phosphate + H+ + Malonyl-CoA  (cytosol_0)
   Genes: (AC197672.3_FG002 or LOC542319 or LOC100193636) and (LOC100193636 or LOC542319 or AC197672.3_FG002) and (AC197672.3_FG002 or LOC542319 or LOC100193636)

2. Acetyl-CoA:carbon-dioxide ligase (ADP-forming), EC 6.4.1.2
   ATP + Acetyl-CoA + H2CO3 ⇌ ADP + Phosphate + H+ + Malonyl-CoA  (stroma_0)
   Genes: (AC197672.3_FG002 or LOC542319 or LOC100193636) and (LOC100193636 or LOC542319 or AC197672.3_FG002) and (LOC100193636 or LOC542319 or AC197672.3_FG002)

3. Malonyl CoA acyl carrier protein S malonyltransferase d0, EC 2.3.1.39, 2.3.1.85, 2.3.1.86
   H+ + Malonyl-CoA + ACP ⇌ CoA + Malonyl-acyl-carrierprotein-  (stroma_0)
   Genes: LOC100283964

4. Octanoyl acyl carrier protein malonyl acyl carrier protein C acyltransferase decarboxylating d0, EC 2.3.1.179, 2.3.1.180, 2.3.1.41
   Octanoyl-ACP + Malonyl-acyl-carrierprotein- → CO2 + 3-oxodecanoyl-acp + ACP  (stroma_0)
   Genes: LOC100279917 or LOC100279707

5. (3R)-3-Hydroxydecanoyl-[acyl-carrier-protein]:NADP+ oxidoreductase, EC 1.1.1.100, 2.3.1.85, 2.3.1.86
   NADPH + H+ + 3-oxodecanoyl-acp → NADP + (R)-3-Hydroxydecanoyl-[acyl-carrier protein]  (stroma_0)
   Genes: LOC103646607 or LOC100274506 or LOC100273168

6. dodecanoyl acyl carrier protein malonyl acyl carrier protein C acyltransferase decarboxylating d0, EC 2.3.1.179, 2.3.1.180, 2.3.1.41
   Dodecanoyl-ACP + Malonyl-acyl-carrierprotein- → CO2 + 3-oxotetradecanoyl-acp + ACP  (stroma_0)
   Genes: LOC100279707 or LOC100279917

7. 3R 3 Hydroxytetradecanoyl acyl carrier protein NADP plus oxidoreductase d0, EC 1.1.1.100, 2.3.1.85, 2.3.1.86
   NADP + HMA ⇌ NADPH + 3-oxotetradecanoyl-acp  (stroma_0)
   Genes: LOC100273168 or LOC100274506 or LOC103646607

8. butyryl acyl carrier protein malonyl acyl carrier protein C acyltransferase decarboxylating d0, EC 2.3.1.179, 2.3.1.180, 2.3.1.41
   Butyryl-ACP + Malonyl-acyl-carrierprotein- → CO2 + 3-Oxohexanoyl-[acp] + ACP  (stroma_0)
   Genes: LOC100279917 or LOC100279707

9. (3R)-3-Hydroxyhexanoyl-[acyl-carrier-protein]:NADP+ oxidoreductase, EC 1.1.1.100, 2.3.1.85, 2.3.1.86
   NADP + D-3-Hydroxyhexanoyl-[acp] ⇌ NADPH + 3-Oxohexanoyl-[acp]  (stroma_0)
   Genes: LOC100273168 or LOC103646607 or LOC100274506

10. Decanoyl acyl carrier protein malonyl acyl carrier protein C acyltransferase decarboxylating d0, EC 2.3.1.179, 2.3.1.180, 2.3.1.41
   Decanoyl-ACP + Malonyl-acyl-carrierprotein- → CO2 + 3-oxododecanoyl-acp + ACP  (stroma_0)
   Genes: LOC100279707 or LOC100279917

11. (3R)-3-Hydroxydodecanoyl-[acyl-carrier-protein]:NADP+ oxidoreductase, EC 1.1.1.100, 2.3.1.85, 2.3.1.86
   NADP + D-3-Hydroxydodecanoyl-[acp] ⇌ NADPH + 3-oxododecanoyl-acp  (stroma_0)
   Genes: LOC100273168 or LOC100274506 or LOC103646607

12. hexanoyl acyl carrier protein malonyl acyl carrier protein C acyltransferase decarboxylating d0, EC 2.3.1.179, 2.3.1.180, 2.3.1.41
   H+ + Hexanoyl-ACP + Malonyl-acyl-carrierprotein- → CO2 + 3-oxooctanoyl-acp + ACP  (stroma_0)
   Genes: LOC100279917 or LOC100279707

13. FabH_d0, EC 2.3.1.180
   Acetyl-CoA + Malonyl-acyl-carrierprotein- → CoA + CO2 + Acetoacetyl-ACP  (stroma_0)
   Genes: LOC100280714

14. Palmitate:CoA ligase (AMP-forming), EC 6.2.1.3
   ATP + CoA + Palmitate → PPi + AMP + H+ + Palmitoyl-CoA  (stroma_0)
   Genes: LOC103632349 or LOC100281785 or LOC100281546 or LOC103654554 or LOC100285568 or GRMZM2G112539 or LOC103640823 or LOC103632349 or LOC100383523 or LOC100281538 or LOC100281457

15. Palmitate:CoA ligase (AMP-forming), EC 6.2.1.3
   ATP + CoA + Palmitate → PPi + AMP + H+ + Palmitoyl-CoA  (endoplasmic_Reticulum_0)
   Genes: LOC100383523 or LOC100281538 or LOC103632349 or LOC100281457 or GRMZM2G112539 or LOC103640823 or LOC103654554 or LOC100285568 or LOC103632349 or LOC100281785 or LOC100281546

16. Palmitate:CoA ligase (AMP-forming), EC 6.2.1.3
   ATP + CoA + Palmitate → PPi + AMP + H+ + Palmitoyl-CoA  (peroxisome_0)
   Genes: GRMZM2G112539 or LOC103640823 or LOC100383523 or LOC100281538 or LOC103632349 or LOC100281457 or LOC100281785 or LOC103632349 or LOC100281546 or LOC103654554 or LOC100285568

17. Octanoyl acyl carrier protein malonyl CoA C acyltransferasedecarboxylating oxoacyl and enoyl reducing d0, EC 1.3.1.9, 2.3.1.86
   NADH + H+ + (2E)-Octenoyl-[acp] → NAD + Octanoyl-ACP  (stroma_0)
   Genes: LOC100193519 or GRMZM2G125052

18. (3R)-3-Hydroxybutanoyl-[acyl-carrier-protein] hydro-lyase, EC 2.3.1.85, 2.3.1.86, 4.2.1.58
   D-3-Hydroxyhexanoyl-[acp] ⇌ H2O + (2E)-Hexenoyl-[acp]  (stroma_0)
   Genes: LOC100273566 or LOC100283232

19. Hexanoyl acyl carrier protein malonyl CoA C acyltransferasedecarboxylating oxoacyl and enoyl reducing d0, EC 1.3.1.9, 2.3.1.86
   NADH + H+ + (2E)-Hexenoyl-[acp] → NAD + Hexanoyl-ACP  (stroma_0)
   Genes: LOC100193519 or GRMZM2G125052

20. (3R)-3-Hydroxybutanoyl-[acyl-carrier-protein] hydro-lyase, EC 2.3.1.85, 2.3.1.86, 4.2.1.58
   D-3-Hydroxydodecanoyl-[acp] ⇌ H2O + (2E)-Dodecenoyl-[acp]  (stroma_0)
   Genes: LOC100273566 or LOC100283232

21. Dodecanoyl acyl carrier protein malonyl CoA C acyltransferasedecarboxylating oxoacyl and enoyl reducing d0, EC 1.3.1.9, 2.3.1.86
   NADH + 2 H+ + (2E)-Dodecenoyl-[acp] → NAD + Dodecanoyl-ACP  (stroma_0)
   Genes: LOC100193519 or GRMZM2G125052

22. Dodecanoyl-[acyl-carrier-protein] hydrolase, EC 3.1.2.14, 3.1.2.21
   H2O + Dodecanoyl-ACP → H+ + ddca + ACP  (stroma_0)
   Genes: unknown gene

23. (3R)-3-Hydroxypalmitoyl-[acyl-carrier-protein] hydro-lyase, EC 2.3.1.85, 2.3.1.86, 4.2.1.59
   HMA ⇌ H2O + (2E)-Tetradecenoyl-[acp]  (stroma_0)
   Genes: LOC100273566 or LOC100283232

24. rxn07579, EC 1.3.1.-, 1.3.1.9
   NADH + H+ + (2E)-Octadecenoyl-[acp] → NAD + Stearoyl-[acyl-carrier protein]  (stroma_0)
   Genes: LOC100193519 or GRMZM2G125052

25. rxn11700, EC 3.1.2.14
   H2O + Stearoyl-[acyl-carrier protein] → H+ + ocdca + ACP  (stroma_0)
   Genes: LOC100283590 or LOC100284999 or LOC103638097

Genes: AC197672.3_FG002, LOC542319, LOC100193636, LOC103632349, LOC100281785, LOC100281546, LOC103654554, LOC100285568, GRMZM2G112539, LOC103640823, LOC100383523, LOC100281538, LOC100281457, LOC100193519, GRMZM2G125052, LOC100273566, LOC100283232, LOC100273168, LOC103646607, LOC100274506, LOC100279917, LOC100279707, LOC100283964, LOC100280714, LOC100283590, LOC100284999, LOC103638097